1234 (emmaatlls/git_repository_emma): Nucleotides and nucleic acids
Organism: an organism or community that the file does not name
6 reactions and 5 genes.
The model file names no subsystems; reactions are grouped by the subsystem or pathway that their identifiers have in BiGG, VMH, KEGG or MetaCyc, so a group may be only a fragment of its pathway.

1. 3  nucleotidase  3  AMP, EC 3.1.3.6
   3 AMP + H2O <-> Adenosine + Phosphate  (cytosol)
   Genes: ECPGAH_04379

2. 3  nucleotidase  3  UMP, EC 3.1.3.6
   3 UMP + H2O <-> Phosphate + Uridine  (cytosol)
   Genes: ECPGAH_04379

3. 3  nucleotidase  3  cMP, EC 3.1.3.6
   3 CMP + H2O <-> Cytidine + Phosphate  (cytosol)
   Genes: ECPGAH_04379

4. 3  nucleotidase  guanosine 3  phosphate, EC 3.1.3.6
   Guanosine 3 phosphate + H2O <-> Guanosine + Phosphate  (cytosol)
   Genes: ECPGAH_04379

5. Phosphoribosylformylglycinamidine synthase, EC 6.3.5.3
   ATP + N2-Formyl-N1-(5-phospho-D-ribosyl)glycinamide + L-Glutamine + H2O -> ADP + 2-(Formamido)-N1-(5-phospho-D-ribosyl)acetamidine + L-Glutamate + 2 H+ + Phosphate  (cytosol)
   Genes: ECPGAH_04060 and ECPGAH_04063

6. Uricase, EC 1.7.3.3
   2 H2O + O2 + Urate -> Allantoin + CO2 + Hydrogen peroxide  (cytosol)
   Genes: ECPGAH_01688 and ECPGAH_05784